# Cardiolipin Biosynthesis CL(8:0/i-12:0/15:0/21:0) (SMP0428505)

Organism: Mus musculus
Category: Metabolite Pathway / Metabolic

## Summary
Cardiolipin (CL) is an important component of the inner mitochondrial membrane where it constitutes about 20% of the total lipid composition. It is essential for the optimal function of numerous enzymes that are involved in mitochondrial energy metabolism (Wikipedia). Cardiolipin biosynthesis occurs mainly in the mitochondria, but there also exists an alternative synthesis route for CDP-diacylglycerol that takes place in the endoplasmic reticulum. This second route may supplement this pathway. All membrane-localized enzymes are coloured dark green in the image. First, dihydroxyacetone phosphate (or glycerone phosphate) from glycolysis is used by the cytosolic enzyme glycerol-3-phosphate dehydrogenase [NAD(+)] to synthesize sn-glycerol 3-phosphate. Second, the mitochondrial outer membrane enzyme glycerol-3-phosphate acyltransferase esterifies an acyl-group to the sn-1 position of sn-glycerol 3-phosphate to form 1-acyl-sn-glycerol 3-phosphate (lysophosphatidic acid or LPA). Third, the enzyme 1-acyl-sn-glycerol-3-phosphate acyltransferase converts LPA into phosphatidic acid (PA or 1,2-diacyl-sn-glycerol 3-phosphate) by esterifying an acyl-group to the sn-2 position of the glycerol backbone. PA is then transferred to the inner mitochondrial membrane to continue cardiolipin synthesis. Fourth, magnesium-dependent phosphatidate cytidylyltransferase catalyzes the conversion of PA into CDP-diacylglycerol. Fifth, CDP-diacylglycerol--glycerol-3-phosphate 3-phosphatidyltransferase synthesizes phosphatidylglycerophosphate (PGP). Sixth, phosphatidylglycerophosphatase and protein-tyrosine phosphatase dephosphorylates PGP to form phosphatidylglycerol (PG). Last, cardiolipin synthase catalyzes the synthesis of cardiolipin by transferring a phosphatidyl group from a second CDP-diacylglycerol to PG. It requires a divalent metal cation cofactor.

## References
PMID 3027100, PMID 3755721, PMID 3015943, PMID 1721057, PMID 16682971, PMID 16141072